# Polyketide sugar unit biosynthesis - Arthrobacter sp. FB24
KEGG pathway art00523
Organism: Arthrobacter sp. FB24 (Prokaryotes > Bacteria > Actinomycetota > Arthrobacter)
Genes are placed on KEGG's reference pathway by orthology. The organism may not use every step.
Class: Metabolism > Metabolism of terpenoids and polyketides

## dTDP-L-Rha biosynthesis, Glc-1P => dTDP-L-Rha (module M00793, complete in this genome)
1) D-Glucose 1-phosphate => dTDP-glucose. dTTP + D-Glucose 1-phosphate <=> Diphosphate + dTDP-glucose (R02328, EC 2.7.7.24). Catalysed by glucose-1-phosphate thymidylyltransferase: Arth_2688.
2) dTDP-glucose => dTDP-4-oxo-6-deoxy-D-glucose. dTDP-glucose <=> dTDP-4-oxo-6-deoxy-D-glucose + H2O (R06513, EC 4.2.1.46). Catalysed by dTDP-glucose 4,6-dehydratase: Arth_2679.
3) dTDP-4-oxo-6-deoxy-D-glucose <=> dTDP-4-dehydro-beta-L-rhamnose (R06514, EC 5.1.3.13). Catalysed by dTDP-4-dehydrorhamnose 3,5-epimerase/reductase: Arth_2678.
4) dTDP-4-dehydro-beta-L-rhamnose => dTDP-L-rhamnose. dTDP-L-rhamnose + NADP+ <=> dTDP-4-dehydro-beta-L-rhamnose + NADPH + H+ (R02777, EC 1.1.1.133). Catalysed by dTDP-4-dehydrorhamnose 3,5-epimerase/reductase: Arth_2678.

## Further reactions
dTDP-6-deoxy-beta-L-talose <=> dTDP-L-rhamnose (R10279, EC 5.1.3.25). Catalysed by dTDP-L-rhamnose 4-epimerase: Arth_2684.

## Modules complete in this genome
dTDP-L-Rha biosynthesis, Glc-1P => dTDP-L-Rha (M00793)
